Prokaryote_Universal (emmamglass/reconstructor): Terpenoid backbone biosynthesis
Organism: an organism or community that the file does not name
91 reactions.
The model file names no subsystems; reactions are grouped by the subsystem or pathway that their identifiers have in BiGG, VMH, KEGG or MetaCyc, so a group may be only a fragment of its pathway.

1. (R)-Mevalonate:NAD+ oxidoreductase (CoA-acetylating) (rxn01500_c), EC 1.1.1.88
   2 NAD + CoA + Mevalonic acid <=> 2 NADH + 2 H+ + HMG-CoA  (cytosol)

2. (R)-Mevalonate:NADP+ oxidoreductase (CoA acylating) (rxn01501_c), EC 1.1.1.34
   2 NADP + CoA + Mevalonic acid <=> 2 NADPH + 2 H+ + HMG-CoA  (cytosol)

3. (R)-Mevalonate:NADP+ oxidoreductase (CoA acylating) (rxn16887_c), EC 1.1.1.34
   2 NADP + CoA + Mevalonic acid <=> 2 NADPH + 2 H+ + HMG-CoA  (cytosol)

4. (R)-Mevalonate:NADP+ oxidoreductase (CoA acylating) (rxn16888_c), EC 1.1.1.34
   2 NADP + CoA + Mevalonic acid <=> 2 NADPH + 2 H+ + HMG-CoA  (cytosol)

5. (R)-Mevalonate:NADP+ oxidoreductase (CoA acylating) (rxn16889_c), EC 1.1.1.34
   2 NADP + CoA + Mevalonic acid <=> 2 NADPH + 2 H+ + HMG-CoA  (cytosol)

6. Beta-Hydroxy-Beta-Methylglutaryl Coenzyme A Reductase (rxn27458_c), EC 1.1.1.34
   2 NADP + CoA + Mevalonic acid <=> 2 NADPH + 2 H+ + HMG-CoA  (cytosol)

7. Hydroxymethylglutaryl-Coa Reductase (rxn27938_c), EC 1.1.1.88
   2 NAD + CoA + Mevalonic acid <=> 2 NADH + 2 H+ + HMG-CoA  (cytosol)

8. Hydroxymethylglutaryl-Coa Reductase (rxn37685_c), EC 1.1.1.88
   2 NAD + CoA + Mevalonic acid <=> 2 NADH + 2 H+ + HMG-CoA  (cytosol)

9. (R)-Mevalonate:NADP+ oxidoreductase (CoA acylating) (rxn37869_c), EC 1.1.1.34
   2 NADP + CoA + Mevalonic acid <=> 2 NADPH + 2 H+ + HMG-CoA  (cytosol)

10. (R)-Mevalonate:NADP+ oxidoreductase (CoA acylating) (rxn37870_c), EC 1.1.1.34
   2 NADP + CoA + Mevalonic acid <=> 2 NADPH + 2 H+ + HMG-CoA  (cytosol)

11. (R)-Mevalonate:NADP+ oxidoreductase (CoA acylating) (rxn37871_c), EC 1.1.1.34
   2 NADP + CoA + Mevalonic acid <=> 2 NADPH + 2 H+ + HMG-CoA  (cytosol)

12. ATP:(R)-mevalonate 5-phosphotransferase (rxn01607_c), EC 2.7.1.36
   ATP + Mevalonic acid <=> ADP + H+ + 5-phosphomevalonate  (cytosol)

13. ATP:(R)-5-phosphomevalonate phosphotransferase (rxn02322_c), EC 2.7.4.2
   ATP + H+ + 5-phosphomevalonate <=> ADP + 5-diphosphomevalonate  (cytosol)

14. Atp:(R)-5-Diphosphomevalonate Carboxy-Lyase (Adding Atp; Isopentenyl-Diphosphate-Forming) (rxn00829_c), EC 4.1.1.33
   ATP + 5-diphosphomevalonate => ADP + Phosphate + CO2 + Isopentenyldiphosphate  (cytosol)

15. Isopentenyl-diphosphate delta3-delta2-isomerase (rxn00830_c), EC 5.3.3.2
   Isopentenyldiphosphate <=> DMAPP  (cytosol)

16. Dimethylallyl-diphosphate:isopentenyl-diphosphate (rxn01213_c), EC 2.5.1.1
   Isopentenyldiphosphate + DMAPP => PPi + H+ + Geranyldiphosphate  (cytosol)

17. Geranyl-diphosphate:isopentenyl-diphosphate geranyltrans-transferase (rxn01466_c), EC 2.5.1.10
   Isopentenyldiphosphate + Geranyldiphosphate => PPi + H+ + Farnesyldiphosphate  (cytosol)

18. Trans,Trans-Farnesyl-Diphosphate:Isopentenyl-Diphosphate Farnesyltranstransferase (rxn01486_c), EC 2.5.1.29
   Isopentenyldiphosphate + Farnesyldiphosphate => PPi + H+ + Geranylgeranyl diphosphate  (cytosol)

19. Geranylgeranyl Reductase (rxn01487_c), EC 1.3.1.83
   3 NADPH + 3 H+ + Geranylgeranyl diphosphate => 3 NADP + Phytyl diphosphate  (cytosol)

20. Geranylgeranyl-Diphosphate:Isopentenyl-Diphosphate Transferase (Adding 2 Isopentenyl Units) (rxn16107_c), EC 2.5.1.82
   2 Isopentenyldiphosphate + Geranylgeranyl diphosphate => 2 PPi + 2 H+ + all-trans-Hexaprenyl diphosphate  (cytosol)

21. Geranylgeranyl-Diphosphate:Isopentenyl-Diphosphate Transtransferase (Adding 5 Isopentenyl Units) (rxn16111_c), EC 2.5.1.85
   5 Isopentenyldiphosphate + Geranylgeranyl diphosphate => 5 PPi + 5 H+ + Solanesyl diphosphate  (cytosol)

22. geranylgeranyl-diphosphate:isopentenyl-diphosphate cistransferase (adding 7 isopentenyl units) (rxn16578_c), EC 2.5.1.89
   7 Isopentenyldiphosphate + Geranylgeranyl diphosphate => 7 PPi + 7 H+ + (2Z,6Z,10Z,14Z,18Z,22Z,26Z,30E,34E,38E)-3,7,11,15,19,23,27,31,35,39,43-undecamethyltetratetraconta-2,6,10,14,18,22,26,30,34,38,42-undecaen-1-yl diphosphate  (cytosol)

23. Geranylgeranyl Reductase (rxn20986_c), EC 1.3.1.83
   3 NADPH + 3 H+ + Geranylgeranyl diphosphate => 3 NADP + Phytyl diphosphate  (cytosol)

24. Solanesyl Diphosphate Synthase (Ambiguous) (rxn21865_c), EC 2.5.1.85
   5 Isopentenyldiphosphate + Geranylgeranyl diphosphate => 5 PPi + 5 H+ + Solanesyl diphosphate  (cytosol)

25. Solanesyl Diphosphate Synthase (Ambiguous) (rxn21866_c), EC 2.5.1.85
   5 Isopentenyldiphosphate + Geranylgeranyl diphosphate => 5 PPi + 5 H+ + Solanesyl diphosphate  (cytosol)

26. Geranylgeranyl-Diphosphate:Isopentenyl-Diphosphate Transferase (Adding 2 Isopentenyl Units) (rxn38340_c), EC 2.5.1.82
   2 Isopentenyldiphosphate + Geranylgeranyl diphosphate => 2 PPi + 2 H+ + all-trans-Hexaprenyl diphosphate  (cytosol)

27. (2E,6E)-Farnesyl-Diphosphate:Isopentenyl-Diphosphate Farnesyltranstransferase (Adding 5 Isopentenyl Units) (rxn09037_c), EC 2.5.1.90
   5 Isopentenyldiphosphate + Farnesyldiphosphate => 5 PPi + 5 H+ + Farnesylfarnesylgeraniol  (cytosol)

28. Undecaprenyl diphosphate synthase (rxn09345_c), EC 2.5.1.31
   8 Isopentenyldiphosphate + Farnesyldiphosphate => 8 PPi + 8 H+ + Bactoprenyl diphosphate  (cytosol)

29. (2E,6E)-Farnesyl-Diphosphate:Isopentenyl-Diphosphate Farnesyltranstransferase (Adding 7 Isopentenyl Units) (rxn10785_c), EC 2.5.1.91
   7 Isopentenyldiphosphate + Farnesyldiphosphate => 7 PPi + 7 H+ + all trans Decaprenyl diphosphate  (cytosol)

30. (2E,6E)-Farnesyl-Diphosphate:Isopentenyl-Diphosphate Farnesyltranstransferase (Adding 3 Isopentenyl Units) (rxn13477_c), EC 2.5.1.83
   3 Isopentenyldiphosphate + Farnesyldiphosphate => 3 PPi + 3 H+ + all-trans-Hexaprenyl diphosphate  (cytosol)

31. trans,trans-Farnesyl-diphosphate diphosphohydrolase (rxn14080_c), EC 3.1.7.6
   H2O + Farnesyldiphosphate => PPi + H+ + 2-trans,6-trans-Farnesol  (cytosol)

32. 2-trans,6-trans-farnesol:NADP+ 1-oxidoreductase (rxn02337_c), EC 1.1.1.216
   NADP + 2-trans,6-trans-Farnesol <=> NADPH + H+ + 2-trans,6-trans-Farnesal  (cytosol)

33. farnesal reductase (rxn16689_c)
   2-trans,6-trans-Farnesol => 2 H+ + 2-trans,6-trans-Farnesal  (cytosol)

34. CTP:2-trans,6-trans-farnesol O-phosphotransferase (rxn16690_c), EC 2.7.1.-
   CTP + 2-trans,6-trans-Farnesol <=> H+ + CDP + (2E,6E)-farnesyl phosphate  (cytosol)

35. CTP:farnesyl-phosphate phosphotransferase (rxn16691_c), EC 2.7.4.-, 2.7.4.32
   CTP + H+ + (2E,6E)-farnesyl phosphate <=> CDP + Farnesyldiphosphate  (cytosol)

36. (2E,6E)-farnesyl-diphosphate:isopentenyl-diphosphate farnesyltranstransferase (adding 4 isopentenyl units) (rxn16108_c), EC 2.5.1.30
   4 Isopentenyldiphosphate + Farnesyldiphosphate => 4 PPi + 4 H+ + all-trans-Heptaprenyl diphosphate  (cytosol)

37. farnesyl-diphosphate:protein-cysteine farnesyltransferase (rxn16685_c), EC 2.5.1.58
   Farnesyldiphosphate + Protein C-terminal CAAX <=> PPi + H+ + S-Farnesyl protein  (cytosol)

38. Geranylgeranyl Pyrophosphate Synthetase (rxn19689_c), EC 2.5.1.29
   Isopentenyldiphosphate + Farnesyldiphosphate => PPi + H+ + Geranylgeranyl diphosphate  (cytosol)

39. Geranylgeranyl Pyrophosphate Synthetase (rxn19690_c), EC 2.5.1.29
   Isopentenyldiphosphate + Farnesyldiphosphate => PPi + H+ + Geranylgeranyl diphosphate  (cytosol)

40. Geranylgeranyl Pyrophosphate Synthetase (rxn19691_c), EC 2.5.1.29
   Isopentenyldiphosphate + Farnesyldiphosphate => PPi + H+ + Geranylgeranyl diphosphate  (cytosol)

41. Heppp Synthase (rxn29018_c), EC 2.5.1.30
   4 Isopentenyldiphosphate + Farnesyldiphosphate => 4 PPi + 4 H+ + all-trans-Heptaprenyl diphosphate  (cytosol)

42. Heppp Synthase (rxn29019_c), EC 2.5.1.30
   4 Isopentenyldiphosphate + Farnesyldiphosphate => 4 PPi + 4 H+ + all-trans-Heptaprenyl diphosphate  (cytosol)

43. Hexaprenyl-Diphosphate Synthase [(2E,6E)-Farnesyl-Diphosphate Specific] (rxn29022_c), EC 2.5.1.83
   3 Isopentenyldiphosphate + Farnesyldiphosphate => 3 PPi + 3 H+ + all-trans-Hexaprenyl diphosphate  (cytosol)

44. Hexaprenyl-Diphosphate Synthase [(2E,6E)-Farnesyl-Diphosphate Specific] (rxn29023_c), EC 2.5.1.83
   3 Isopentenyldiphosphate + Farnesyldiphosphate => 3 PPi + 3 H+ + all-trans-Hexaprenyl diphosphate  (cytosol)

45. Trans,Trans-Farnesyl-Diphosphate:Isopentenyl-Diphosphate Farnesyltranstransferase (rxn38099_c), EC 2.5.1.29
   Isopentenyldiphosphate + Farnesyldiphosphate => PPi + H+ + Geranylgeranyl diphosphate  (cytosol)

46. (2E,6E)-Farnesyl-Diphosphate:Isopentenyl-Diphosphate Farnesyltranstransferase (Adding 7 Isopentenyl Units) (rxn39932_c), EC 2.5.1.91
   7 Isopentenyldiphosphate + Farnesyldiphosphate => 7 PPi + 7 H+ + (2E,6E,10E,14E,18E,22E,26E,30E,34E)-3,7,11,15,19,23,27,31,35,39-decamethyltetraconta-2,6,10,14,18,22,26,30,34,38-decaen-1-yl diphosphate  (cytosol)

47. Z-farnesyl diphosphate synthase (rxn14126_c), EC 2.5.1.68
   Isopentenyldiphosphate + Geranyldiphosphate => PPi + H+ + (2Z,6E)-Farnesyl diphosphate  (cytosol)

48. (2Z,6E)-farnesyl-diphosphate:isopentenyl-diphosphate farnesylcistransferase (adding 7 isopentenyl units) (rxn16106_c), EC 2.5.1.86
   7 Isopentenyldiphosphate + (2Z,6E)-Farnesyl diphosphate => 7 PPi + 7 H+ + (2Z,6Z,10Z,14Z,18Z,22Z,26Z,30Z,34E)-Decaprenyl diphosphate  (cytosol)

49. (2Z,6E)-farnesyl-diphosphate:isopentenyl-diphosphate cistransferase (adding 9-11 isopentenyl units) (rxn16579_c), EC 2.5.1.88
   Isopentenyldiphosphate + (2Z,6E)-Farnesyl diphosphate <=> PPi + H+ + trans,polycis-Polyprenyl diphosphate  (cytosol)

50. Geranyl-Diphosphate:Isopentenyl-Diphosphate Transtransferase (Adding 7 Isopentenyl Units) (rxn16110_c), EC 2.5.1.84
   7 Isopentenyldiphosphate + Geranyldiphosphate => 7 PPi + 7 H+ + Solanesyl diphosphate  (cytosol)

51. Farnesyl Pyrophosphate Synthetase (rxn19730_c), EC 2.5.1.10
   Isopentenyldiphosphate + Geranyldiphosphate => PPi + H+ + Farnesyldiphosphate  (cytosol)

52. Geranyl-Diphosphate All-Trans-Nonaprenyl-Diphosphate Synthase (rxn29020_c), EC 2.5.1.84
   7 Isopentenyldiphosphate + Geranyldiphosphate => 7 PPi + 7 H+ + Solanesyl diphosphate  (cytosol)

53. Geranyl-Diphosphate All-Trans-Nonaprenyl-Diphosphate Synthase (rxn29021_c), EC 2.5.1.84
   7 Isopentenyldiphosphate + Geranyldiphosphate => 7 PPi + 7 H+ + Solanesyl diphosphate  (cytosol)

54. (2E,6E)-farnesyl diphosphate synthase (rxn38104_c), EC 2.5.1.10
   Isopentenyldiphosphate + Geranyldiphosphate => PPi + H+ + Farnesyldiphosphate  (cytosol)

55. dimethylallyl-diphosphate diphosphate-lyase (isoprene-forming) (rxn11733_c), EC 4.2.3.27
   DMAPP => PPi + H+ + Isoprene  (cytosol)

56. Dimethylallyl-Diphosphate:Isopentenyl-Diphosphate Cistransferase (Adding 2 Isopentenyl Units) (rxn16477_c), EC 2.5.1.92
   2 Isopentenyldiphosphate + DMAPP => 2 PPi + 2 H+ + (2Z,6Z)-3,7,11-trimethyldodeca-2,6,10-trien-1-yl diphosphate  (cytosol)

57. Dimethylallyltranstransferase (rxn19872_c), EC 2.5.1.1
   Isopentenyldiphosphate + DMAPP => PPi + H+ + Geranyldiphosphate  (cytosol)

58. Isopentenylpyrophosphate Isomerase (rxn19935_c), EC 5.3.3.2
   Isopentenyldiphosphate <=> DMAPP  (cytosol)

59. Isopentenylpyrophosphate Isomerase (rxn19936_c), EC 5.3.3.2
   Isopentenyldiphosphate <=> DMAPP  (cytosol)

60. (2E,6E)-farnesyl diphosphate synthetase (rxn38135_c), EC 2.5.1.1
   Isopentenyldiphosphate + DMAPP => PPi + H+ + Geranyldiphosphate  (cytosol)

61. (2E,6E)-Farnesyl-Diphosphate:Isopentenyl-Diphosphate Cistransferase (Adding 8 Isopentenyl Units) (rxn04308_c), EC 2.5.1.31
   7 Isopentenyldiphosphate + trans,trans,cis-Geranylgeranyl diphosphate => 7 PPi + 7 H+ + Bactoprenyl diphosphate  (cytosol)

62. Isopentenyl Phosphate Kinase (rxn20839_c), EC 2.7.4.-, 2.7.4.26
   ATP + H+ + Isopentenyl phosphate <=> ADP + Isopentenyldiphosphate  (cytosol)

63. Dehydrodolichyl Diphosphate Synthase / Dedol-Pp Synthase (Dps) (rxn31309_c), EC 2.5.1.31
   7 Isopentenyldiphosphate + trans,trans,cis-Geranylgeranyl diphosphate => 7 PPi + 7 H+ + Bactoprenyl diphosphate  (cytosol)

64. Di-Trans,Poly-Cis-Decaprenyl-Diphosphate:Isopentenyl-Diphosphate (rxn32376_c), EC 2.5.1.31
   7 Isopentenyldiphosphate + trans,trans,cis-Geranylgeranyl diphosphate => 7 PPi + 7 H+ + Bactoprenyl diphosphate  (cytosol)

65. Atp:(R)-5-Phosphomevalonate Phosphotransferase (rxn20592_c), EC 2.7.4.2
   ATP + H+ + 5-phosphomevalonate <=> ADP + 5-diphosphomevalonate  (cytosol)

66. Mevalonate Kinase (rxn20204_c), EC 2.7.1.36
   ATP + Mevalonic acid <=> ADP + H+ + 5-phosphomevalonate  (cytosol)

67. rxn40324_c, EC 4.1.1.99
   ATP + 5-phosphomevalonate => ADP + Phosphate + CO2 + Isopentenyl phosphate  (cytosol)

68. CTP: 2-C-Methyl-D-erythritol 4-phosphate cytidylyltransferase (rxn03907_c), EC 2.7.7.60
   CTP + 2-C-methyl-D-erythritol4-phosphate <=> PPi + 4--cytidine5-diphospho-2-C-methyl-D-erythritol  (cytosol)

69. Atp:4-(Cytidine 5'-Diphospho)-2-C-Methyl-D-Erythritol 2-Phosphotransferase (rxn03908_c), EC 2.7.1.148
   ATP + 4--cytidine5-diphospho-2-C-methyl-D-erythritol <=> ADP + H+ + 2-phospho-4--cytidine5-diphospho-2-C-methyl-D-erythritol  (cytosol)

70. Cdp-Me Kinase (rxn27525_c), EC 2.7.1.148
   ATP + 4--cytidine5-diphospho-2-C-methyl-D-erythritol <=> ADP + H+ + 2-phospho-4--cytidine5-diphospho-2-C-methyl-D-erythritol  (cytosol)

71. 2-C-methyl-D-erythritol 4-phosphate cytidylyltransferase (rxn27529_c), EC 2.7.7.60
   CTP + 2-C-methyl-D-erythritol4-phosphate <=> PPi + 4--cytidine5-diphospho-2-C-methyl-D-erythritol  (cytosol)

72. 2-Phospho-4-(Cytidine 5'-Diphospho)-2-C-Methyl-D-Erythritol Cmp-Lyase (Cyclizing) (rxn03910_c), EC 4.6.1.12
   CMP + 2-C-methyl-D-erythritol2-4-cyclodiphosphate => 2-phospho-4--cytidine5-diphospho-2-C-methyl-D-erythritol  (cytosol)

73. 1-Deoxy-D-xylulose-5-phosphate isomeroreductase (rxn03958_c), EC 1.1.1.267
   NADP + 2-C-methyl-D-erythritol4-phosphate <=> NADPH + H+ + 1-deoxy-D-xylulose5-phosphate  (cytosol)

74. 1-Deoxy-D-xylulose-5-phosphate isomeroreductase (rxn19646_c), EC 1.1.1.267
   NADP + 2-C-methyl-D-erythritol4-phosphate <=> NADPH + H+ + 1-deoxy-D-xylulose5-phosphate  (cytosol)

75. (E)-4-hydroxy-3-methylbut-2-en-1-yl-diphosphate:oxidized ferredoxinoxidoreductase (hydrating) (rxn14070_c), EC 1.17.7.1
   2 H+ + 2-C-methyl-D-erythritol2-4-cyclodiphosphate + 2 Reducedferredoxin <=> H2O + 1-Hydroxy-2-methyl-2-butenyl 4-diphosphate + 2 Oxidizedferredoxin  (cytosol)

76. isopentenyl-diphosphate:NAD(P)+ oxidoreductase (rxn04113_c), EC 1.17.1.2
   NADPH + H+ + 1-Hydroxy-2-methyl-2-butenyl 4-diphosphate => H2O + NADP + Isopentenyldiphosphate  (cytosol)

77. dimethyallyl diphosphate:NADP+ oxidoreductase (rxn04996_c), EC 1.17.1.2
   NADPH + H+ + 1-Hydroxy-2-methyl-2-butenyl 4-diphosphate => H2O + NADP + DMAPP  (cytosol)

78. 1-hydroxy-2-methyl-2-(E)-butenyl 4-diphosphate reductase (dmpp) (rxn08352_c), EC 1.17.1.2
   NADH + H+ + 1-Hydroxy-2-methyl-2-butenyl 4-diphosphate => H2O + NAD + DMAPP  (cytosol)

79. Isopentenyl-Diphosphate:Nad+ Oxidoreductase (rxn08756_c), EC 1.17.1.2
   NADH + H+ + 1-Hydroxy-2-methyl-2-butenyl 4-diphosphate => H2O + NAD + Isopentenyldiphosphate  (cytosol)

80. (E)-4-hydroxy-3-methylbut-2-en-1-yl diphosphate reductase (rxn19956_c), EC 1.17.1.2
   NADPH + H+ + 1-Hydroxy-2-methyl-2-butenyl 4-diphosphate => H2O + NADP + Isopentenyldiphosphate  (cytosol)

81. (E)-4-hydroxy-3-methylbut-2-en-1-yl diphosphate reductase (rxn19957_c), EC 1.17.1.2
   NADH + H+ + 1-Hydroxy-2-methyl-2-butenyl 4-diphosphate => H2O + NAD + Isopentenyldiphosphate  (cytosol)

82. (E)-4-hydroxy-3-methylbut-2-en-1-yl diphosphate reductase (rxn26480_c), EC 1.17.1.2
   NADPH + H+ + 1-Hydroxy-2-methyl-2-butenyl 4-diphosphate => H2O + NADP + DMAPP  (cytosol)

83. (E)-4-hydroxy-3-methylbut-2-en-1-yl diphosphate reductase (rxn26481_c), EC 1.17.1.2
   NADH + H+ + 1-Hydroxy-2-methyl-2-butenyl 4-diphosphate => H2O + NAD + DMAPP  (cytosol)

84. (E)-4-hydroxy-3-methylbut-2-en-1-yl-diphosphate:oxidized ferredoxin (rxn32619_c), EC 1.17.7.1
   2 H+ + 2-C-methyl-D-erythritol2-4-cyclodiphosphate + 2 Reducedferredoxin <=> H2O + 1-Hydroxy-2-methyl-2-butenyl 4-diphosphate + 2 Oxidizedferredoxin  (cytosol)

85. S-(2E,6E)-Farnesyl-L-Cysteine Oxidase (rxn16406_c), EC 1.8.3.5, 1.8.3.6
   H2O + O2 + (2R)-2-azaniumyl-3-{[(2E,6E)-3,7,11-trimethyldodeca-2,6,10-trien-1-yl]sulfanyl}propanoate => H2O2 + L-Cysteine + 2-trans,6-trans-Farnesal  (cytosol)

86. Farnesylcysteine Lyase (rxn22000_c), EC 1.8.3.5, 1.8.3.6
   H2O + O2 + (2R)-2-azaniumyl-3-{[(2E,6E)-3,7,11-trimethyldodeca-2,6,10-trien-1-yl]sulfanyl}propanoate => H2O2 + L-Cysteine + 2-trans,6-trans-Farnesal  (cytosol)

87. 2-C-methyl-D-erythritol 2,4-cyclodiphosphate synthase (rxn28646_c), EC 4.6.1.12
   CMP + 2-C-methyl-D-erythritol2-4-cyclodiphosphate => 2-phospho-4--cytidine5-diphospho-2-C-methyl-D-erythritol  (cytosol)

88. S-Adenosyl-L-Methionine:Protein-C-Terminal-S-Farnesyl-L-Cysteine O-Methyltransferase (rxn06710_c), EC 2.1.1.100
   S-Adenosyl-L-methionine + Protein C-terminal S-farnesyl-L-cysteine <=> S-Adenosyl-homocysteine + Protein C-terminal S-farnesyl-L-cysteine methyl ester  (cytosol)

89. Protein-S Isoprenylcysteine O-Methyltransferase (rxn33099_c), EC 2.1.1.100
   S-Adenosyl-L-methionine + Protein C-terminal S-farnesyl-L-cysteine <=> S-Adenosyl-homocysteine + Protein C-terminal S-farnesyl-L-cysteine methyl ester  (cytosol)

90. Prenylcycteine Methylesterase (rxn16687_c), EC 3.1.1.-
   H+ + Methanol + Protein C-terminal S-farnesyl-L-cysteine <=> H2O + Protein C-terminal S-farnesyl-L-cysteine methyl ester  (cytosol)

91. RXN-8409 (rxn32661_c), EC 3.1.1.-
   H2O + Protein C-terminal S-farnesyl-L-cysteine methyl ester <=> H+ + Methanol + Protein C-terminal S-farnesyl-L-cysteine  (cytosol)